AGORA2 Streptococcus agalactiae BSU450: Glycerophospholipid metabolism
Organism: Streptococcus agalactiae BSU450
131 reactions and 41 genes.

- 14-methyl-hexa-decanoyl-ACP + CoA <=> acyl carrier protein + fa12coa,Anteiso-C17:0 CoA Anteisoheptadecanoyl-CoA in the cytosol. 14-methyl-hexa-decanoyl-ACP[acyl-carrier-protein] transferase (EC 2.3.1.180), encoded by fabD or SAG0094_RS114265. MetaNetX MNXR53361.
- 2-methylbutanoyl-CoA(4-) + acyl carrier protein <=> 2-methylbutanoyl-ACP,2-methylbutyryl-ACP + CoA in the cytosol. 2-methylbutanoyl-CoA[acyl-carrier-protein] transferase (EC 2.3.1.180), encoded by SAG0094_RS114265 or fabD. MetaNetX MNXR53357.
- 12-methyl-tetra-decanoyl-ACP + CoA <=> acyl carrier protein + fa4coa,Anteiso-C15:0 CoA Anteisopentadecanoyl-CoA in the cytosol. 12-methyl-tetra-decanoyl-ACP[acyl-carrier-protein] transferase (EC 2.3.1.180), encoded by fabD or SAG0094_RS114265. MetaNetX MNXR53360.
- acyl carrier protein + isobutyryl-CoA(4-) <=> 2-methylpropionyl-ACP,isobutyryl-ACP + CoA in the cytosol. 2-methylpropionyl-CoA[acyl-carrier-protein] transferase (EC 2.3.1.180), encoded by fabD or SAG0094_RS114265. MetaNetX MNXR53359.
- 14-methyl-pentadecanoyl-ACP + CoA <=> acyl carrier protein + fa6coa,Iso-C16:0 CoA Isohexadecanoyl-CoA in the cytosol. 14-methyl-pentadecanoyl-ACP[acyl-carrier-protein] transferase (EC 2.3.1.180), encoded by SAG0094_RS114265 or fabD. MetaNetX MNXR53365.
- 15-methyl-hexa-decanoyl-ACP + CoA <=> acyl carrier protein + fa11coa, Iso-C17:0 CoA Isoheptadecanoyl-CoA in the cytosol. 15-methyl-hexa-decanoyl-ACP[acyl-carrier-protein] transferase (EC 2.3.1.180), encoded by fabD or SAG0094_RS114265. MetaNetX MNXR53363.
- 13-methyl-tetra-decanoyl-ACP + CoA <=> acyl carrier protein + fa3coa,Iso-C15:0 CoA Isopentadecanoyl-CoA in the cytosol. 13-methyl-tetra-decanoyl-ACP[acyl-carrier-protein] transferase (EC 2.3.1.180), encoded by SAG0094_RS114265 or fabD. MetaNetX MNXR53362.
- 12-methyl-tridecanoyl-ACP + CoA <=> acyl carrier protein + fa1coa,Iso-C14:0 CoA Isotetradecanoyl-CoA in the cytosol. 12-methyl-tridecanoyl-ACP[acyl-carrier-protein] transferase (EC 2.3.1.180), encoded by fabD or SAG0094_RS114265. MetaNetX MNXR53364.
- acyl carrier protein + Isovaleryl-CoA <=> 3-methylbutanoyl-ACP,isovaleryl-ACP + CoA in the cytosol. 3-methylbutanoyl-CoA[acyl-carrier-protein] transferase (EC 2.3.1.180), encoded by SAG0094_RS114265 or fabD. MetaNetX MNXR53358.
- CoA + Palmitoyl-ACP (n-C16:0ACP) <=> acyl carrier protein + Palmitoyl-CoA (n-C16:0CoA) in the cytosol. hexadecanoyl-ACP[acyl-carrier-protein] transferase (EC 2.3.1.180), encoded by fabD or SAG0094_RS114265. MetaNetX MNXR78083.
- CoA + Octadecanoyl-ACP (n-C18:0ACP) <=> acyl carrier protein + Stearoyl-CoA (n-C18:0CoA) in the cytosol. stearyl-ACP[acyl-carrier-protein] transferase (EC 2.3.1.180), encoded by fabD or SAG0094_RS114265. MetaNetX MNXR53368.
- CoA + Myristoyl-ACP (n-C14:0ACP) <=> acyl carrier protein + Tetradecanoyl-CoA (n-C14:0CoA) in the cytosol. tetradecanoyl-ACP[acyl-carrier-protein] transferase (EC 2.3.1.180), encoded by fabD or SAG0094_RS114265. MetaNetX MNXR53366.
- 1-tetradecanoyl-sn-glycerol 3-phosphate + Tetradecanoyl-CoA (n-C14:0CoA) => CoA + 1,2-ditetradecanoyl-sn-glycerol 3-phosphate in the cytosol. myristoyl-1-acylglycerol-3-phosphate O-acyltransferase (EC 2.3.1.51), encoded by SAG0094_RS113905. MetaNetX MNXR94333.
- CTP + H+ + 1,2-ditetradecanoyl-sn-glycerol 3-phosphate => CDP-1,2-ditetradecanoylglycerol + Diphosphate in the cytosol. CDP-diacylglycerol synthetase (n-C14:0) (EC 2.7.7.41), encoded by WP_000664683.1 or SAG0094_RS116575. MetaNetX MNXR82152.
- CDP-1,2-ditetradecanoylglycerol + Glycerol 3-phosphate => CMP + H+ + Phosphatidylglycerophosphate (ditetradecanoyl, n-C14:0) in the cytosol. Phosphatidylglycerol synthase (n-C14:0) (EC 2.7.8.5), encoded by SAG0094_RS112735 or WP_000239224.1. MetaNetX MNXR69693.
- H2O + Phosphatidylglycerophosphate (ditetradecanoyl, n-C14:0) => Phosphatidylglycerol (ditetradecanoyl, n-C14:0) + phosphate in the cytosol. phosphatidylglycerol phosphate phosphatase (n-C14:0) (EC 3.1.3.27), encoded by SAG0094_RS110985. MetaNetX MNXR94243.
- 2 Phosphatidylglycerol (ditetradecanoyl, n-C14:0) <=> cardiolipin (tetratetradecanoyl, n-C14:0) + Glycerol in the cytosol. myristoyl-cardiolipin synthase (EC 2.7.8.-), encoded by SAG0094_RS119915. MetaNetX MNXR94338.
- 2 Phosphatidylglycerol (dihexadecanoyl, n-C16:0) <=> cardiolipin (tetrahexadecanoyl, n-C16:0) + Glycerol in the cytosol. palmitoyl-cardiolipin synthase (EC 2.7.8.-), encoded by SAG0094_RS119915. MetaNetX MNXR80553.
- 2 Phosphatidylglycerol (dioctadecanoyl, n-C18:0) <=> cardiolipin (tetraoctadecanoyl, n-C18:0) + Glycerol in the cytosol. stearoyl-cardiolipin synthase (EC 2.7.8.-), encoded by SAG0094_RS119915. MetaNetX MNXR80555.
- 2 Phosphatidylglycerol (12-methyl-tetradecanoyl, anteiso-C15) <=> cardiolipin (12-methyl-tetradecanoyl, anteiso-C15) + Glycerol in the cytosol. anteisopentadecanoyl-cardiolipin synthase (EC 2.7.8.-), encoded by SAG0094_RS119915. MetaNetX MNXR80560.
- 2 Phosphatidylglycerol (14-methyl-hexadecanoyl, anteiso-C17) <=> cardiolipin (14-methyl-hexadecanoyl, anteiso-C17) + Glycerol in the cytosol. anteisoheptadecanoyl-cardiolipin synthase (EC 2.7.8.-), encoded by SAG0094_RS119915. MetaNetX MNXR80557.
- 2 Phosphatidylglycerol (12-methyltridecanoyl, iso-C14) <=> cardiolipin (12-methyl-tridecanoyl, iso-C14) + Glycerol in the cytosol. isotetradecanoyl-cardiolipin synthase (EC 2.7.8.-), encoded by SAG0094_RS119915. MetaNetX MNXR80558.
- 2 Phosphatidylglycerol (13-methyltetradecanoyl, iso-C15) <=> cardiolipin (13-methyl-tetradecanoyl, iso-C15) + Glycerol in the cytosol. isopentadecanoyl-cardiolipin synthase (EC 2.7.8.-), encoded by SAG0094_RS119915. MetaNetX MNXR80559.
- 2 Phosphatidylglycerol (14-methylpentadecanoyl, iso-C16) <=> cardiolipin (14-methyl-pentadecanoyl, iso-C16) + Glycerol in the cytosol. isohexadecanoyl-cardiolipin synthase (EC 2.7.8.-), encoded by SAG0094_RS119915. MetaNetX MNXR80561.
- 2 Phosphatidylglycerol (15-methyl-hexadecanoyl, iso-C17) <=> cardiolipin (15-methyl-hexadecanoyl, iso-C17) + Glycerol in the cytosol. isoheptadecanoyl-cardiolipin synthase (EC 2.7.8.-), encoded by SAG0094_RS119915. MetaNetX MNXR80556.
- Glycerol + NAD+ => glycerone + H+ + NADH in the cytosol. Glycerol dehydrogenase (EC 1.1.1.6), encoded by (SAG0094_RS115845 or QOR44_RS09470 or SAG0094_RS117065 or QOR44_RS01865) or (QOR44_RS01865 or SAG0094_RS117065 or SAG0094_RS115845 or QOR44_RS09470). MetaNetX MNXR69172.
- ATP + Glycerol => ADP + Glycerol 3-phosphate + H+ in the cytosol. Glycerol Kinase (EC 2.7.1.30), encoded by SAG0094_RS115560 or glpK. Rhea 21647; KEGG R00847; MetaNetX MNXR100348.
- Dodecanoyl-ACP (n-C12:0ACP) + Glycerol 3-phosphate => 1-acyl-sn-glycerol 3-phosphate(2-) + acyl carrier protein in the cytosol. glycerol-3-phosphate acyltransferase (C12:0) (EC 2.3.1.15), encoded by WP_001021324.1 or (SAG0094_RS114980 and SAG0094_RS119410). MetaNetX MNXR55513.
- 1-acyl-sn-glycerol 3-phosphate(2-) + Dodecanoyl-ACP (n-C12:0ACP) => acyl carrier protein + 1,2-didodecanoyl-sn-glycerol 3-phosphate in the cytosol. 1-tetradecanoyl-sn-glycerol 3-phosphate O-acyltransferase (n-C12:0) (EC 2.3.1.51), encoded by SAG0094_RS113905. MetaNetX MNXR68311.
- CTP + H+ + 1,2-didodecanoyl-sn-glycerol 3-phosphate => CDP-1,2-didodecanoylglycerol + Diphosphate in the cytosol. CDP-diacylglycerol synthetase (n-C12:0) (EC 2.7.7.41), encoded by WP_000664683.1 or SAG0094_RS116575. MetaNetX MNXR68647.
- CDP-1,2-didodecanoylglycerol + Glycerol 3-phosphate => CMP + H+ + Phosphatidylglycerophosphate (didodecanoyl, n-C12:0) in the cytosol. Phosphatidylglycerol synthase (n-C12:0) (EC 2.7.8.5), encoded by SAG0094_RS112735 or WP_000239224.1. MetaNetX MNXR69692.
- H2O + Phosphatidylglycerophosphate (didodecanoyl, n-C12:0) => Phosphatidylglycerol (didodecanoyl, n-C12:0) + phosphate in the cytosol. phosphatidylglycerol phosphate phosphatase (n-C14:0) (EC 3.1.3.27), encoded by SAG0094_RS110985. MetaNetX MNXR69680.
- Glycerol 3-phosphate + Myristoyl-ACP (n-C14:0ACP) => 1-tetradecanoyl-sn-glycerol 3-phosphate + acyl carrier protein in the cytosol. glycerol-3-phosphate acyltransferase (C14:0) (EC 2.3.1.15), encoded by WP_001021324.1 or (SAG0094_RS119410 and SAG0094_RS114980). MetaNetX MNXR69065.
- 1-tetradecanoyl-sn-glycerol 3-phosphate + Myristoyl-ACP (n-C14:0ACP) => acyl carrier protein + 1,2-ditetradecanoyl-sn-glycerol 3-phosphate in the cytosol. 1-tetradecanoyl-sn-glycerol 3-phosphate O-acyltransferase (n-C14:0) (EC 2.3.1.51), encoded by SAG0094_RS113905. MetaNetX MNXR81582.
- Glycerol 3-phosphate + cis-tetradec-7-enoyl-[acyl-carrier protein] (n-C14:1) => 1-tetradec-7-enoyl-sn-glycerol 3-phosphate + acyl carrier protein in the cytosol. glycerol-3-phosphate acyltransferase (C14:1) (EC 2.3.1.15), encoded by WP_001021324.1 or (SAG0094_RS114980 and SAG0094_RS119410). MetaNetX MNXR69066.
- 1-tetradec-7-enoyl-sn-glycerol 3-phosphate + cis-tetradec-7-enoyl-[acyl-carrier protein] (n-C14:1) => acyl carrier protein + 1,2-ditetradec-7-enoyl-sn-glycerol 3-phosphate in the cytosol. 1-tetradec-7-enoyl-sn-glycerol 3-phosphate O-acyltransferase (n-C14:1) (EC 2.3.1.51), encoded by SAG0094_RS113905. MetaNetX MNXR68313.
- CTP + H+ + 1,2-ditetradec-7-enoyl-sn-glycerol 3-phosphate => CDP-1,2-ditetradec-7-enoylglycerol + Diphosphate in the cytosol. CDP-diacylglycerol synthetase (n-C14:1) (EC 2.7.7.41), encoded by SAG0094_RS116575 or WP_000664683.1. MetaNetX MNXR68649.
- CDP-1,2-ditetradec-7-enoylglycerol + Glycerol 3-phosphate => CMP + H+ + Phosphatidylglycerophosphate (ditetradec-7-enoyl, n-C14:1) in the cytosol. Phosphatidylglycerol synthase (n-C14:1) (EC 2.7.8.5), encoded by SAG0094_RS112735 or WP_000239224.1. MetaNetX MNXR69694.
- H2O + Phosphatidylglycerophosphate (ditetradec-7-enoyl, n-C14:1) => Phosphatidylglycerol (ditetradec-7-enoyl, n-C14:1) + phosphate in the cytosol. phosphatidylglycerol phosphate phosphatase (n-C14:1) (EC 3.1.3.27), encoded by SAG0094_RS110985. MetaNetX MNXR94244.
- Glycerol 3-phosphate + Palmitoyl-ACP (n-C16:0ACP) => 1-hexadecanoyl-sn-glycerol 3-phosphate + acyl carrier protein in the cytosol. glycerol-3-phosphate acyltransferase (C16:0) (EC 2.3.1.15), encoded by WP_001021324.1 or (SAG0094_RS114980 and SAG0094_RS119410). MetaNetX MNXR69067.
- 1-hexadecanoyl-sn-glycerol 3-phosphate + Palmitoyl-CoA (n-C16:0CoA) => CoA + 1,2-dihexadecanoyl-sn-glycerol 3-phosphate in the cytosol. palmitoyl-1-acylglycerol-3-phosphate O-acyltransferase (EC 2.3.1.51), encoded by SAG0094_RS113905. MetaNetX MNXR94332.
- CTP + H+ + 1,2-dihexadecanoyl-sn-glycerol 3-phosphate => CDP-1,2-dihexadecanoylglycerol + Diphosphate in the cytosol. CDP-diacylglycerol synthetase (n-C16:0) (EC 2.7.7.41), encoded by SAG0094_RS116575 or WP_000664683.1. MetaNetX MNXR82153.
- CDP-1,2-dihexadecanoylglycerol + Glycerol 3-phosphate => CMP + H+ + Phosphatidylglycerophosphate (dihexadecanoyl, n-C16:0) in the cytosol. Phosphatidylglycerol synthase (n-C16:0) (EC 2.7.8.5), encoded by SAG0094_RS112735 or WP_000239224.1. MetaNetX MNXR69695.
- H2O + Phosphatidylglycerophosphate (dihexadecanoyl, n-C16:0) => Phosphatidylglycerol (dihexadecanoyl, n-C16:0) + phosphate in the cytosol. phosphatidylglycerol phosphate phosphatase (n-C16:0) (EC 3.1.3.27), encoded by SAG0094_RS110985. MetaNetX MNXR69683.
- 1-hexadecanoyl-sn-glycerol 3-phosphate + Palmitoyl-ACP (n-C16:0ACP) => acyl carrier protein + 1,2-dihexadecanoyl-sn-glycerol 3-phosphate in the cytosol. 1-hexadecanoyl-sn-glycerol 3-phosphate O-acyltransferase (n-C16:0) (EC 2.3.1.51), encoded by SAG0094_RS113905. MetaNetX MNXR81583.
- Glycerol 3-phosphate + cis-hexadec-9-enoyl-[acyl-carrier protein] (n-C16:1) => 1-hexadec-9-enoyl-sn-glycerol 3-phosphate + acyl carrier protein in the cytosol. glycerol-3-phosphate acyltransferase (C16:1) (EC 2.3.1.15), encoded by WP_001021324.1 or (SAG0094_RS114980 and SAG0094_RS119410). MetaNetX MNXR82925.
- 1-hexadec-9-enoyl-sn-glycerol 3-phosphate + cis-hexadec-9-enoyl-[acyl-carrier protein] (n-C16:1) => acyl carrier protein + 1,2-dihexadec-9-enoyl-sn-glycerol 3-phosphate in the cytosol. 1-hexadec-7-enoyl-sn-glycerol 3-phosphate O-acyltransferase (n-C16:1) (EC 2.3.1.51), encoded by SAG0094_RS113905. MetaNetX MNXR81585.
- CTP + H+ + 1,2-dihexadec-9-enoyl-sn-glycerol 3-phosphate => CDP-1,2-dihexadec-9-enoylglycerol + Diphosphate in the cytosol. CDP-diacylglycerol synthetase (n-C16:1) (EC 2.7.7.41), encoded by WP_000664683.1 or SAG0094_RS116575. MetaNetX MNXR68652.
- CDP-1,2-dihexadec-9-enoylglycerol + Glycerol 3-phosphate => CMP + H+ + Phosphatidylglycerophosphate (dihexadec-9-enoyl, n-C16:1) in the cytosol. Phosphatidylglycerol synthase (n-C16:1) (EC 2.7.8.5), encoded by SAG0094_RS112735 or WP_000239224.1. MetaNetX MNXR69697.
- H2O + Phosphatidylglycerophosphate (dihexadec-9-enoyl, n-C16:1) => Phosphatidylglycerol (dihexadec-9-enoyl, n-C16:1) + phosphate in the cytosol. phosphatidylglycerol phosphate phosphatase (n-C16:1) (EC 3.1.3.27), encoded by SAG0094_RS110985. MetaNetX MNXR69685.
- Glycerol 3-phosphate + Octadecanoyl-ACP (n-C18:0ACP) => 1-octadecanoyl-sn-glycerol 3-phosphate + acyl carrier protein in the cytosol. glycerol-3-phosphate acyltransferase (C18:0) (EC 2.3.1.15), encoded by WP_001021324.1 or (SAG0094_RS119410 and SAG0094_RS114980). MetaNetX MNXR82926.
- 1-octadecanoyl-sn-glycerol 3-phosphate + Stearoyl-CoA (n-C18:0CoA) => CoA + 1,2-dioctadecanoyl-sn-glycerol 3-phosphate in the cytosol. stearoyl-1-acylglycerol-3-phosphate O-acyltransferase (EC 2.3.1.51), encoded by SAG0094_RS113905. MetaNetX MNXR94334.
- CTP + H+ + 1,2-dioctadecanoyl-sn-glycerol 3-phosphate => CDP-1,2-dioctadecanoylglycerol + Diphosphate in the cytosol. CDP-diacylglycerol synthetase (n-C18:0) (EC 2.7.7.41), encoded by SAG0094_RS116575 or WP_000664683.1. MetaNetX MNXR82154.
- CDP-1,2-dioctadecanoylglycerol + Glycerol 3-phosphate => CMP + H+ + Phosphatidylglycerophosphate (dioctadecanoyl, n-C18:0) in the cytosol. Phosphatidylglycerol synthase (n-C18:0) (EC 2.7.8.5), encoded by WP_000239224.1 or SAG0094_RS112735. MetaNetX MNXR69698.
- H2O + Phosphatidylglycerophosphate (dioctadecanoyl, n-C18:0) => Phosphatidylglycerol (dioctadecanoyl, n-C18:0) + phosphate in the cytosol. phosphatidylglycerol phosphate phosphatase (n-C18:0) (EC 3.1.3.27), encoded by SAG0094_RS110985. MetaNetX MNXR69686.
- CDP-1,2-dioctadecanoylglycerol + L-serine => CMP + H+ + phosphatidylserine (dioctadecanoyl, n-C18:0) in the cytosol. Phosphatidylserine syntase (n-C18:0) (EC 2.7.8.8), no gene assigned. MetaNetX MNXR69817.
- H+ + phosphatidylserine (dioctadecanoyl, n-C18:0) => CO2 + phosphatidylethanolamine (dioctadecanoyl, n-C18:0) in the cytosol. Phosphatidylserine decarboxylase (n-C18:0) (EC 4.1.1.65), no gene assigned. MetaNetX MNXR69806.
- H2O + 1,2-dioctadecanoyl-sn-glycerol 3-phosphate => 1,2-Diacyl-sn-glycerol (dioctadecanoyl, n-C18:0) + phosphate in the cytosol. Phosphatidate phosphatase (n-C18:0) (EC 3.1.3.4), no gene assigned. MetaNetX MNXR94236.
- 1,2-Diacyl-sn-glycerol (dioctadecanoyl, n-C18:0) + ATP => ADP + H+ + 1,2-dioctadecanoyl-sn-glycerol 3-phosphate in the cytosol. diacylglycerol kinase (n-C18:0) (EC 2.7.1.107), encoded by SAG0094_RS112145 or WP_000833762.1 or WP_000177414.1 or WP_000744293.1. MetaNetX MNXR94183.
- 1-octadecanoyl-sn-glycerol 3-phosphate + Octadecanoyl-ACP (n-C18:0ACP) => acyl carrier protein + 1,2-dioctadecanoyl-sn-glycerol 3-phosphate in the cytosol. 1-octadecanoyl-sn-glycerol 3-phosphate O-acyltransferase (n-C18:0) (EC 2.3.1.51), encoded by SAG0094_RS113905. MetaNetX MNXR81586.
- Glycerol 3-phosphate + cis-octadec-11-enoyl-[acyl-carrier protein] (n-C18:1) => 1-octadec-11-enoyl-sn-glycerol 3-phosphate + acyl carrier protein in the cytosol. glycerol-3-phosphate acyltransferase (C18:1) (EC 2.3.1.15), encoded by WP_001021324.1 or (SAG0094_RS114980 and SAG0094_RS119410). MetaNetX MNXR82928.
- 1-octadec-11-enoyl-sn-glycerol 3-phosphate + cis-octadec-11-enoyl-[acyl-carrier protein] (n-C18:1) => acyl carrier protein + 1,2-dioctadec-11-enoyl-sn-glycerol 3-phosphate in the cytosol. 1-octadec-7-enoyl-sn-glycerol 3-phosphate O-acyltransferase (n-C18:1) (EC 2.3.1.51), encoded by SAG0094_RS113905. MetaNetX MNXR81588.
- CTP + H+ + 1,2-dioctadec-11-enoyl-sn-glycerol 3-phosphate => CDP-1,2-dioctadec-11-enoylglycerol + Diphosphate in the cytosol. CDP-diacylglycerol synthetase (n-C18:1) (EC 2.7.7.41), encoded by WP_000664683.1 or SAG0094_RS116575. MetaNetX MNXR68654.
- CDP-1,2-dioctadec-11-enoylglycerol + Glycerol 3-phosphate => CMP + H+ + Phosphatidylglycerophosphate (dioctadec-11-enoyl, n-C18:1) in the cytosol. Phosphatidylglycerol synthase (n-C18:1) (EC 2.7.8.5), encoded by SAG0094_RS112735 or WP_000239224.1. MetaNetX MNXR69699.
- H2O + Phosphatidylglycerophosphate (dioctadec-11-enoyl, n-C18:1) => Phosphatidylglycerol (dioctadec-11-enoyl, n-C18:1) + phosphate in the cytosol. phosphatidylglycerol phosphate phosphatase (n-C18:1) (EC 3.1.3.27), encoded by SAG0094_RS110985. MetaNetX MNXR69687.
- fa4coa,Anteiso-C15:0 CoA Anteisopentadecanoyl-CoA + Glycerol 3-phosphate + H+ => 1-anteisopentadecanoyl-sn-glycerol 3-phosphate (12-methyl-tetradecanoyl, anteiso-C15) + CoA in the cytosol. anteisopentadecanoyl-glycerol-3-phosphate O-acyltransferase (EC 2.3.1.15), encoded by WP_001021324.1 or (SAG0094_RS114980 and SAG0094_RS119410). MetaNetX MNXR28666.
- 1-anteisopentadecanoyl-sn-glycerol 3-phosphate (12-methyl-tetradecanoyl, anteiso-C15) + fa4coa,Anteiso-C15:0 CoA Anteisopentadecanoyl-CoA => CoA + H+ + 1,2-dianteisopentadecanoyl-sn-glycerol 3-phosphate (12-methyl-tetradecanoyl, anteiso-C15) in the cytosol. anteisopentadecanoyl-1-acylglycerol-3-phosphate O-acyltransferase (EC 2.3.1.51), encoded by SAG0094_RS113905. MetaNetX MNXR28675.
- CTP + H+ + 1,2-dianteisopentadecanoyl-sn-glycerol 3-phosphate (12-methyl-tetradecanoyl, anteiso-C15) => CDP-1,2-dianteisopentadecanoylglycerol (12-methyl-tetradecanoyl, anteiso-C15) + Diphosphate in the cytosol. anteisopentadecanoyl-phosphatidate cytidylyltransferase (EC 2.7.7.41), encoded by WP_000664683.1 or SAG0094_RS116575. MetaNetX MNXR80505.
- CDP-1,2-dianteisopentadecanoylglycerol (12-methyl-tetradecanoyl, anteiso-C15) + Glycerol 3-phosphate => CMP + H+ + Phosphatidylglycerophosphate (12-methyl-tetradecanoyl, anteiso-C15) in the cytosol. anteisopentadecanoyl-CDPdiacylglycerolsn-glycerol-3-phosphate 3-phosphatidyltransferase (EC 2.7.8.5), encoded by WP_000239224.1 or SAG0094_RS112735. MetaNetX MNXR28720.
- H2O + Phosphatidylglycerophosphate (12-methyl-tetradecanoyl, anteiso-C15) => Phosphatidylglycerol (12-methyl-tetradecanoyl, anteiso-C15) + phosphate in the cytosol. anteisopentadecanoyl-Phosphatidylglycerophosphate phosphohydrolase (EC 3.1.3.27), encoded by SAG0094_RS110985. MetaNetX MNXR28726.
- fa12coa,Anteiso-C17:0 CoA Anteisoheptadecanoyl-CoA + Glycerol 3-phosphate => 1-anteisoheptadecanoyl-sn-glycerol 3-phosphate (14-methyl-hexadecanoyl, anteiso-C17) + CoA in the cytosol. anteisoheptadecanoyl-glycerol-3-phosphate O-acyltransferase (EC 2.3.1.15), encoded by WP_001021324.1 or (SAG0094_RS119410 and SAG0094_RS114980). MetaNetX MNXR28663.
- 1-anteisoheptadecanoyl-sn-glycerol 3-phosphate (14-methyl-hexadecanoyl, anteiso-C17) + fa12coa,Anteiso-C17:0 CoA Anteisoheptadecanoyl-CoA => CoA + 1,2-dianteisoheptadecanoyl-sn-glycerol 3-phosphate (14-methyl-hexadecanoyl, anteiso-C17) in the cytosol. anteisoheptadecanoyl-1-acylglycerol-3-phosphate O-acyltransferase (EC 2.3.1.51), encoded by SAG0094_RS113905. MetaNetX MNXR28671.
- CTP + H+ + 1,2-dianteisoheptadecanoyl-sn-glycerol 3-phosphate (14-methyl-hexadecanoyl, anteiso-C17) => CDP-1,2-dianteisoheptadecanoylglycerol (14-methyl-hexadecanoyl, anteiso-C17) + Diphosphate in the cytosol. anteisoheptadecanoyl-phosphatidate cytidylyltransferase (EC 2.7.7.41), encoded by WP_000664683.1 or SAG0094_RS116575. MetaNetX MNXR80502.
- CDP-1,2-dianteisoheptadecanoylglycerol (14-methyl-hexadecanoyl, anteiso-C17) + Glycerol 3-phosphate => CMP + H+ + Phosphatidylglycerophosphate (14-methyl-hexadecanoyl, anteiso-C17) in the cytosol. anteisoheptadecanoyl-CDPdiacylglycerolsn-glycerol-3-phosphate 3-phosphatidyltransferase (EC 2.7.8.5), encoded by SAG0094_RS112735 or WP_000239224.1. MetaNetX MNXR28717.
- H2O + Phosphatidylglycerophosphate (14-methyl-hexadecanoyl, anteiso-C17) => Phosphatidylglycerol (14-methyl-hexadecanoyl, anteiso-C17) + phosphate in the cytosol. anteisoheptadecanoyl-Phosphatidylglycerophosphate phosphohydrolase (EC 3.1.3.27), encoded by SAG0094_RS110985. MetaNetX MNXR28723.
- CDP-1,2-dianteisoheptadecanoylglycerol (14-methyl-hexadecanoyl, anteiso-C17) + L-serine => CMP + H+ + Phosphatidylserine (14-methyl-hexadecanoyl, anteiso-C17) in the cytosol. anteisoheptadecanoyl-CDPdiacylglycerol-serine O-phosphatidyltransferase (EC 2.7.8.8), no gene assigned. MetaNetX MNXR28684.
- H+ + Phosphatidylserine (14-methyl-hexadecanoyl, anteiso-C17) => CO2 + Phosphatidylethanolamine (14-methyl-hexadecanoyl, anteiso-C17) in the cytosol. anteisoheptadecanoyl-phosphatidylserine decarboxylase (EC 4.1.1.65), no gene assigned. MetaNetX MNXR28690.
- H2O + 1,2-dianteisoheptadecanoyl-sn-glycerol 3-phosphate (14-methyl-hexadecanoyl, anteiso-C17) => 1,2-Dianteisoheptadecanoyl-sn-glycerol + phosphate in the cytosol. anteisoheptadecanoyl-phosphatidic acid phosphatase (EC 3.1.3.4), no gene assigned. MetaNetX MNXR28696.
- 1,2-Dianteisoheptadecanoyl-sn-glycerol + UDPglucose <=> H+ + Monoglucosyl-1,2 dianteisoheptadecanoylglycerol + UDP in the cytosol. anteisoheptadecanoyl-UDP-glucosyltransferase (monoglucosyl), no gene assigned. MetaNetX MNXR80529.
- Monoglucosyl-1,2 dianteisoheptadecanoylglycerol + UDPglucose <=> Diglucosyl-1,2 dianteisoheptadecanoylglycerol + H+ + UDP in the cytosol. anteisoheptadecanoyl-UDP-glucosyltransferase (diglucosyl), no gene assigned. MetaNetX MNXR80520.
- 1,2-Dianteisoheptadecanoyl-sn-glycerol + ATP => ADP + H+ + 1,2-dianteisoheptadecanoyl-sn-glycerol 3-phosphate (14-methyl-hexadecanoyl, anteiso-C17) in the cytosol. anteisoheptadecanoyl-Diacylglycerol kinase (EC 2.7.1.107), encoded by SAG0094_RS112145 or WP_000833762.1 or WP_000177414.1 or WP_000744293.1. MetaNetX MNXR28711.
- Glycerol 3-phosphate + H+ + fa1coa,Iso-C14:0 CoA Isotetradecanoyl-CoA => 1-isotetradecanoyl-sn-glycerol 3-phosphate (12-methyl-tridecanoyl, iso-C14) + CoA in the cytosol. isotetradecanoyl-glycerol-3-phosphate O-acyltransferase (EC 2.3.1.15), encoded by WP_001021324.1 or (SAG0094_RS119410 and SAG0094_RS114980). MetaNetX MNXR28664.
- 1-isotetradecanoyl-sn-glycerol 3-phosphate (12-methyl-tridecanoyl, iso-C14) + fa1coa,Iso-C14:0 CoA Isotetradecanoyl-CoA => CoA + H+ + 1,2-diisotetradecanoyl-sn-glycerol 3-phosphate (12-methyl-tridecanoyl, iso-C14) in the cytosol. isotetradecanoyl-1-acylglycerol-3-phosphate O-acyltransferase (EC 2.3.1.51), encoded by SAG0094_RS113905. MetaNetX MNXR28673.
- CTP + H+ + 1,2-diisotetradecanoyl-sn-glycerol 3-phosphate (12-methyl-tridecanoyl, iso-C14) => CDP-1,2-diisotetradecanoylglycerol (12-methyl-tridecanoyl, iso-C14) + Diphosphate in the cytosol. isotetradecanoyl-phosphatidate cytidylyltransferase (EC 2.7.7.41), encoded by WP_000664683.1 or SAG0094_RS116575. MetaNetX MNXR80503.
- CDP-1,2-diisotetradecanoylglycerol (12-methyl-tridecanoyl, iso-C14) + Glycerol 3-phosphate => CMP + H+ + Phosphatidylglycerophosphate (12-methyltridecanoyl, iso-C14) in the cytosol. isotetradecanoyl-CDPdiacylglycerolsn-glycerol-3-phosphate 3-phosphatidyltransferase (EC 2.7.8.5), encoded by WP_000239224.1 or SAG0094_RS112735. MetaNetX MNXR28718.
- H2O + Phosphatidylglycerophosphate (12-methyltridecanoyl, iso-C14) => Phosphatidylglycerol (12-methyltridecanoyl, iso-C14) + phosphate in the cytosol. isotetradecanoyl-Phosphatidylglycerophosphate phosphohydrolase (EC 3.1.3.27), encoded by SAG0094_RS110985. MetaNetX MNXR28724.
- Glycerol 3-phosphate + H+ + fa3coa,Iso-C15:0 CoA Isopentadecanoyl-CoA => 1-isopentadecanoyl-sn-glycerol 3-phosphate (13-methyl-tetradecanoyl, iso-C15) + CoA in the cytosol. isopentadecanoyl-glycerol-3-phosphate O-acyltransferase (EC 2.3.1.15), encoded by WP_001021324.1 or (SAG0094_RS119410 and SAG0094_RS114980). MetaNetX MNXR28665.
- 1-isopentadecanoyl-sn-glycerol 3-phosphate (13-methyl-tetradecanoyl, iso-C15) + fa3coa,Iso-C15:0 CoA Isopentadecanoyl-CoA => CoA + H+ + 1,2-diisopentadecanoyl-sn-glycerol 3-phosphate (13-methyl-tetradecanoyl, iso-C15) in the cytosol. isopentadecanoyl-1-acylglycerol-3-phosphate O-acyltransferase (EC 2.3.1.51), encoded by SAG0094_RS113905. MetaNetX MNXR28674.
- CTP + H+ + 1,2-diisopentadecanoyl-sn-glycerol 3-phosphate (13-methyl-tetradecanoyl, iso-C15) => CDP-1,2-diisopentadecanoylglycerol (13-methyl-tetradecanoyl, iso-C15) + Diphosphate in the cytosol. isopentadecanoyl-phosphatidate cytidylyltransferase (EC 2.7.7.41), encoded by SAG0094_RS116575 or WP_000664683.1. MetaNetX MNXR80504.
- CDP-1,2-diisopentadecanoylglycerol (13-methyl-tetradecanoyl, iso-C15) + Glycerol 3-phosphate => CMP + H+ + Phosphatidylglycerophosphate (13-methyltetradecanoyl, iso-C15) in the cytosol. isopentadecanoyl-CDPdiacylglycerolsn-glycerol-3-phosphate 3-phosphatidyltransferase (EC 2.7.8.5), encoded by SAG0094_RS112735 or WP_000239224.1. MetaNetX MNXR28719.
- H2O + Phosphatidylglycerophosphate (13-methyltetradecanoyl, iso-C15) => Phosphatidylglycerol (13-methyltetradecanoyl, iso-C15) + phosphate in the cytosol. isopentadecanoyl-Phosphatidylglycerophosphate phosphohydrolase (EC 3.1.3.27), encoded by SAG0094_RS110985. MetaNetX MNXR28725.
- Glycerol 3-phosphate + H+ + fa6coa,Iso-C16:0 CoA Isohexadecanoyl-CoA => 1-isohexadecanoyl-sn-glycerol 3-phosphate (14-methyl-pentadecanoyl, iso-C16) + CoA in the cytosol. isohexadecanoyl-glycerol-3-phosphate O-acyltransferase (EC 2.3.1.15), encoded by WP_001021324.1 or (SAG0094_RS114980 and SAG0094_RS119410). MetaNetX MNXR28667.
- 1-isohexadecanoyl-sn-glycerol 3-phosphate (14-methyl-pentadecanoyl, iso-C16) + fa6coa,Iso-C16:0 CoA Isohexadecanoyl-CoA => CoA + H+ + 1,2-diisohexadecanoyl-sn-glycerol 3-phosphate (14-methyl-pentadecanoyl, iso-C16) in the cytosol. isohexadecanoyl-1-acylglycerol-3-phosphate O-acyltransferase (EC 2.3.1.51), encoded by SAG0094_RS113905. MetaNetX MNXR28676.
- CTP + H+ + 1,2-diisohexadecanoyl-sn-glycerol 3-phosphate (14-methyl-pentadecanoyl, iso-C16) => CDP-1,2-diisohexadecanoylglycerol (14-methyl-pentadecanoyl, iso-C16) + Diphosphate in the cytosol. isohexadecanoyl-phosphatidate cytidylyltransferase (EC 2.7.7.41), encoded by SAG0094_RS116575 or WP_000664683.1. MetaNetX MNXR80506.
- CDP-1,2-diisohexadecanoylglycerol (14-methyl-pentadecanoyl, iso-C16) + Glycerol 3-phosphate => CMP + H+ + Phosphatidylglycerophosphate (14-methylpentadecanoyl, iso-C16) in the cytosol. isohexadecanoyl-CDPdiacylglycerolsn-glycerol-3-phosphate 3-phosphatidyltransferase (EC 2.7.8.5), encoded by WP_000239224.1 or SAG0094_RS112735. MetaNetX MNXR28721.
- H2O + Phosphatidylglycerophosphate (14-methylpentadecanoyl, iso-C16) => Phosphatidylglycerol (14-methylpentadecanoyl, iso-C16) + phosphate in the cytosol. isohexadecanoyl-Phosphatidylglycerophosphate phosphohydrolase (EC 3.1.3.27), encoded by SAG0094_RS110985. MetaNetX MNXR28727.
- Glycerol 3-phosphate + fa11coa, Iso-C17:0 CoA Isoheptadecanoyl-CoA => 1-isoheptadecanoyl-sn-glycerol 3-phosphate (15-methyl-hexadecanoyl, iso-C17) + CoA in the cytosol. isoheptadecanoyl-glycerol-3-phosphate O-acyltransferase (EC 2.3.1.15), encoded by WP_001021324.1 or (SAG0094_RS119410 and SAG0094_RS114980). MetaNetX MNXR28662.
- 1-isoheptadecanoyl-sn-glycerol 3-phosphate (15-methyl-hexadecanoyl, iso-C17) + fa11coa, Iso-C17:0 CoA Isoheptadecanoyl-CoA => CoA + 1,2-diisoheptadecanoyl-sn-glycerol 3-phosphate (15-methyl-hexadecanoyl, iso-C17) in the cytosol. isoheptadecanoyl-1-acylglycerol-3-phosphate O-acyltransferase (EC 2.3.1.51), encoded by SAG0094_RS113905. MetaNetX MNXR28672.
- CTP + H+ + 1,2-diisoheptadecanoyl-sn-glycerol 3-phosphate (15-methyl-hexadecanoyl, iso-C17) => CDP-1,2-diisoheptadecanoylglycerol (15-methyl-hexadecanoyl, iso-C17) + Diphosphate in the cytosol. isoheptadecanoyl-phosphatidate cytidylyltransferase (EC 2.7.7.41), encoded by WP_000664683.1 or SAG0094_RS116575. MetaNetX MNXR80501.
- CDP-1,2-diisoheptadecanoylglycerol (15-methyl-hexadecanoyl, iso-C17) + Glycerol 3-phosphate => CMP + H+ + Phosphatidylglycerophosphate (15-methyl-hexadecanoyl, iso-C17) in the cytosol. isoheptadecanoyl-CDPdiacylglycerolsn-glycerol-3-phosphate 3-phosphatidyltransferase (EC 2.7.8.5), encoded by SAG0094_RS112735 or WP_000239224.1. MetaNetX MNXR28716.
- H2O + Phosphatidylglycerophosphate (15-methyl-hexadecanoyl, iso-C17) => Phosphatidylglycerol (15-methyl-hexadecanoyl, iso-C17) + phosphate in the cytosol. isoheptadecanoyl-Phosphatidylglycerophosphate phosphohydrolase (EC 3.1.3.27), encoded by SAG0094_RS110985. MetaNetX MNXR28722.
- CDP-1,2-diisoheptadecanoylglycerol (15-methyl-hexadecanoyl, iso-C17) + L-serine => CMP + H+ + Phosphatidylserine (15-methyl-hexadecanoyl, iso-C17) in the cytosol. isoheptadecanoyl-CDPdiacylglycerol-serine O-phosphatidyltransferase (EC 2.7.8.8), no gene assigned. MetaNetX MNXR28683.
- H+ + Phosphatidylserine (15-methyl-hexadecanoyl, iso-C17) => CO2 + Phosphatidylethanolamine (15-methyl-hexadecanoyl, iso-C17) in the cytosol. isoheptadecanoyl-phosphatidylserine decarboxylase (EC 4.1.1.65), no gene assigned. MetaNetX MNXR28689.
- H2O + 1,2-diisoheptadecanoyl-sn-glycerol 3-phosphate (15-methyl-hexadecanoyl, iso-C17) => 1,2-Diisoheptadecanoyl-sn-glycerol + phosphate in the cytosol. isoheptadecanoyl-phosphatidic acid phosphatase (EC 3.1.3.4), no gene assigned. MetaNetX MNXR28695.
- 1,2-Diisoheptadecanoyl-sn-glycerol + ATP => ADP + H+ + 1,2-diisoheptadecanoyl-sn-glycerol 3-phosphate (15-methyl-hexadecanoyl, iso-C17) in the cytosol. isoheptadecanoyl-Diacylglycerol kinase (EC 2.7.1.107), encoded by WP_000177414.1 or WP_000744293.1 or SAG0094_RS112145 or WP_000833762.1. MetaNetX MNXR28710.
- CTP + Glycerol 3-phosphate + H+ => CDPglycerol + Diphosphate in the cytosol. glycerol-3-phosphate cytidylyltransferase (EC 2.7.7.39), no gene assigned. MetaNetX MNXR99874.
- Glycerol 3-phosphate + NAD+ <=> Dihydroxyacetone phosphate + H+ + NADH in the cytosol. Glycerol-3-Phosphate Dehydrogenase (NAD) (EC 1.1.1.94), encoded by SAG0094_RS113965 or SAG0094_RS113965. MetaNetX MNXR2438.
- Dihydroxyacetone phosphate + H2O => glycerone + phosphate in the cytosol. Alkaline Phosphatase (EC 3.1.3.1), encoded by QOR44_RS06790. MetaNetX MNXR662.
- Glycerol 3-phosphate + NADP+ => Dihydroxyacetone phosphate + H+ + NADPH in the cytosol. glycerol-3-phosphate dehydrogenase (NADP) (EC 1.1.1.94), encoded by SAG0094_RS113965 or SAG0094_RS113965. Rhea 11099; KEGG R00844; MetaNetX MNXR99877.
- Glycerol 3-phosphate + O2 => Dihydroxyacetone phosphate + Hydrogen peroxide in the cytosol. glycerol 3 phosphate oxidase (EC 1.1.3.21), encoded by SAG0094_RS115565 or WP_000396082.1. MetaNetX MNXR14674.
- CTP + D-Fructose 6-phosphate <=> CDP + D-Fructose 1,6-bisphosphate + H+ in the cytosol. CTP:D-fructose-6-phosphate 1-phosphotransferase, encoded by SAG0094_RS116440.
- 1,2-Diacyl-sn-glycerol (didodecanoyl, n-C12:0) + ATP => ADP + H+ + 1,2-didodecanoyl-sn-glycerol 3-phosphate in the cytosol. diacylglycerol kinase (n-C12:0) (EC 2.7.1.107), encoded by WP_000177414.1 or WP_000744293.1 or SAG0094_RS112145 or WP_000833762.1. MetaNetX MNXR94179.
- 1,2-Diacyl-sn-glycerol (ditetradecanoyl, n-C14:0) + ATP => ADP + H+ + 1,2-ditetradecanoyl-sn-glycerol 3-phosphate in the cytosol. diacylglycerol kinase (n-C14:0) (EC 2.7.1.107), encoded by WP_000177414.1 or WP_000744293.1 or SAG0094_RS112145 or WP_000833762.1. MetaNetX MNXR94180.
- 1,2-Diacyl-sn-glycerol (ditetradec-7-enoyl, n-C14:1) + ATP => ADP + H+ + 1,2-ditetradec-7-enoyl-sn-glycerol 3-phosphate in the cytosol. diacylglycerol kinase (n-C14:1) (EC 2.7.1.107), encoded by WP_000177414.1 or WP_000744293.1 or SAG0094_RS112145 or WP_000833762.1. MetaNetX MNXR94181.
- 1,2-Diacyl-sn-glycerol (dihexadecanoyl, n-C16:0) + ATP => ADP + H+ + 1,2-dihexadecanoyl-sn-glycerol 3-phosphate in the cytosol. diacylglycerol kinase (n-C16:0) (EC 2.7.1.107), encoded by WP_000744293.1 or WP_000177414.1 or WP_000833762.1 or SAG0094_RS112145. MetaNetX MNXR82117.
- 1,2-Diacyl-sn-glycerol (dihexadec-9-enoyl, n-C16:1) + ATP => ADP + H+ + 1,2-dihexadec-9-enoyl-sn-glycerol 3-phosphate in the cytosol. diacylglycerol kinase (n-C16:1) (EC 2.7.1.107), encoded by WP_000177414.1 or WP_000744293.1 or SAG0094_RS112145 or WP_000833762.1. MetaNetX MNXR94182.
- 1,2-Diacyl-sn-glycerol (dioctadec-11-enoyl, n-C18:1) + ATP => ADP + H+ + 1,2-dioctadec-11-enoyl-sn-glycerol 3-phosphate in the cytosol. diacylglycerol kinase (n-C18:1) (EC 2.7.1.107), encoded by WP_000177414.1 or WP_000744293.1 or SAG0094_RS112145 or WP_000833762.1. MetaNetX MNXR94184.
- (2-Aminoethyl)phosphonate + CTP + H+ => CMP-2-aminoethylphosphonate + Diphosphate in the cytosol. Ethanolamine-Phosphate Cytidylyltransferase (EC 2.7.7.14), encoded by SAG0094_RS110740.
- sn-Glycero-3-phosphocholine + H2O => Choline + Glycerol 3-phosphate + H+ in the cytosol. Glycerophosphodiester Phosphodiesterase (Glycerophosphocholine) (EC 3.1.4.2, 3.1.4.46), encoded by SAG0094_RS117350 or WP_001880638.1. Rhea 16064; KEGG R01030; MetaNetX MNXR100410.
- Choline + NADP+ <=> betaine aldehyde + H+ + NADPH in the cytosol. Choline dehydrogenase (NADP), encoded by SAG0094_RS115135 or SAG0094_RS115130 or QOR44_RS07990.
- ATP + Choline => ADP + choline phosphate(1-) + H+ in the cytosol. Choline Kinase (EC 2.7.1.32), encoded by WP_000659719.1 or SAG0094_RS111310. Rhea 12840; KEGG R01021; MetaNetX MNXR96702.
- sn-Glycero-3-phosphoethanolamine + H2O => Ethanolamine + Glycerol 3-phosphate + H+ in the cytosol. Glycerophosphodiester phosphodiesterase (Glycerophosphoethanolamine) (EC 3.1.4.46), encoded by WP_001880638.1 or SAG0094_RS117350. MetaNetX MNXR2803.
- Glycerophosphoglycerol + H2O => Glycerol 3-phosphate + Glycerol + H+ in the cytosol. Glycerophosphodiester phosphodiesterase (Glycerophosphoglycerol) (EC 3.1.4.46), encoded by WP_001880638.1 or SAG0094_RS117350. MetaNetX MNXR69183.
- 1,2-Dianteisopentadecanoyl-sn-glycerol + ATP => ADP + H+ + 1,2-dianteisopentadecanoyl-sn-glycerol 3-phosphate (12-methyl-tetradecanoyl, anteiso-C15) in the cytosol. anteisopentadecanoyl-Diacylglycerol kinase (EC 2.7.1.107), encoded by WP_000177414.1 or WP_000744293.1 or SAG0094_RS112145 or WP_000833762.1. MetaNetX MNXR28714.
- 1,2-Diisohexadecanoyl-sn-glycerol + ATP => ADP + H+ + 1,2-diisohexadecanoyl-sn-glycerol 3-phosphate (14-methyl-pentadecanoyl, iso-C16) in the cytosol. isohexadecanoyl-Diacylglycerol kinase (EC 2.7.1.107), encoded by WP_000177414.1 or WP_000744293.1 or SAG0094_RS112145 or WP_000833762.1. MetaNetX MNXR28715.
- 1,2-Diisopentadecanoyl-sn-glycerol + ATP => ADP + H+ + 1,2-diisopentadecanoyl-sn-glycerol 3-phosphate (13-methyl-tetradecanoyl, iso-C15) in the cytosol. isopentadecanoyl-Diacylglycerol kinase (EC 2.7.1.107), encoded by WP_000833762.1 or SAG0094_RS112145 or WP_000744293.1 or WP_000177414.1. MetaNetX MNXR28713.
- 1,2-Diisotetradecanoyl-sn-glycerol + ATP => ADP + H+ + 1,2-diisotetradecanoyl-sn-glycerol 3-phosphate (12-methyl-tridecanoyl, iso-C14) in the cytosol. isotetradecanoyl-Diacylglycerol kinase (EC 2.7.1.107), encoded by WP_000744293.1 or WP_000177414.1 or WP_000833762.1 or SAG0094_RS112145. MetaNetX MNXR28712.
- 2-Acyl-Sn-Glycero-3-Phosphocholine <=> lysophosphatidylcholine in the cytosol. Lysolecithin 2,3-acylmutase, encoded by glmM or SAG0094_RS113390.
- N-methylethanolaminium phosphate(1-) + CTP + H+ <=> CDP-N-methylethanolamine + Diphosphate in the cytosol. CTP:N-methylethanolamine-phosphate cytidylyltransferase, encoded by SAG0094_RS111775 or WP_001865311.1.
- CTP + O-phosphonatoethanaminium(1-) + H+ => CDP-ethanolamine(1-) + Diphosphate in the cytosol. Phosphoethanolamine Cytidyltransferase (EC 2.7.7.14), encoded by SAG0094_RS110740. Rhea 24595; KEGG R02038; MetaNetX MNXR102498.
- 1-alkyl 2-acylglycerol + CDP-ethanolamine(1-) + H+ => 1-alkyl 2-acylglycerol 3-phosphoethanolamine + CMP + H2O in the cytosol. Alkyl Acylglycerol Phosphoethanolamine Transferase, encoded by SAG0094_RS115630 or mraY.